One subsystem of Path2Models BMID000000140974, a genome-scale metabolic model of Nitrosomonas eutropha (strain C91): 21 reactions and 26 genes.
The model assigns no subsystems; reactions are grouped by the KEGG pathway of their KEGG reaction, so a group may be only a fragment of its pathway. Arrows are two-way because the pipeline did not curate directions.

- H2O + cellobiose <=> 2 beta-D-glucose in the intracellular. cellobiose glucohydrolase (EC 3.2.1.21), encoded by Neut_0879.
- H2O + Cellulose <=> beta-D-glucose + Cellulose in the intracellular. 1,4-beta-D-Glucan glucohydrolase (EC 3.2.1.21), encoded by Neut_0879.
- UDP + Cellulose <=> UDP-D-glucose(2-) + Cellulose in the intracellular. UDP-glucose:glycogen 4-alpha-D-glucosyltransferase (EC 2.4.1.12), encoded by Neut_1975.
- H(+) + diphosphate(3-) + UDP-D-glucose(2-) <=> H(+) + UTP (3-) + alpha-D-glucose 1-phosphate(2-) in the intracellular. UTP:alpha-D-glucose-1-phosphate uridylyltransferase (EC 2.7.7.9), encoded by Neut_0698 or MetaCyc_GHT6_715_MONOMER.
- alpha-D-glucose 6-phosphate(2-) <=> alpha-D-glucose 1-phosphate(2-) in the intracellular. alpha-D-Glucose 1-phosphate 1,6-phosphomutase (EC 5.4.2.10, 5.4.2.2, 5.4.2.5, 5.4.2.6, 5.4.2.8), encoded by Neut_2007 or Neut_2184 or MetaCyc_GHT6_2225_MONOMER.
- H(+) + ATP + alpha-D-glucose 1-phosphate(2-) <=> diphosphate(3-) + ADP-D-glucose in the intracellular. ATP:alpha-D-glucose-1-phosphate adenylyltransferase (EC 2.7.7.27), encoded by Neut_1292 or MetaCyc_GHT6_1319_MONOMER.
- linear maltodextrin + ADP <=> ADP-D-glucose + linear maltodextrin in the intracellular. ADP-glucose:1,4-alpha-D-glucan 4-alpha-D-glucosyltransferase (EC 2.4.1.21), encoded by Neut_0608.
- linear maltodextrin <=> starch in the intracellular. 1,4-alpha-D-Glucan:1,4-alpha-D-glucan 6-alpha-D-(1,4-alpha-D-glucano)-transferase (EC 2.4.1.18), encoded by Neut_1291.
- linear maltodextrin + alpha-D-glucose 1-phosphate(2-) <=> starch + phosphate in the intracellular. 1,4-alpha-D-Glucan:orthophosphate alpha-D-glucosyltransferase (EC 2.4.1.1), encoded by Neut_2054 or Neut_2291.
- maltose <=> D-glucopyranose + linear maltodextrin in the intracellular. 1,4-alpha-D-Glucan:1,4-alpha-D-glucan 4-alpha-D-glycosyltransferase (EC 2.4.1.25), encoded by Neut_1294.
- H2O + UDP-D-glucose(2-) + 2 NAD(+) <=> 3 H(+) + 2 NADH(2-) + UDP-alpha-D-glucuronate(3-) in the intracellular. UDP-glucose:NAD+ 6-oxidoreductase (EC 1.1.1.22), encoded by Neut_1093 or MetaCyc_GHT6_235_MONOMER or MetaCyc_GHT6_1113_MONOMER.
- UDP-alpha-D-galacturonate <=> UDP-alpha-D-glucuronate(3-) in the intracellular. UDP-glucuronate 4-epimerase (EC 5.1.3.6), encoded by Neut_0225.
- H(+) + sucrose + UDP <=> beta-D-fructofuranose + UDP-D-glucose(2-) in the intracellular. UDP-glucose:D-fructose 2-alpha-D-glucosyltransferase (EC 2.4.1.13), encoded by Neut_1079.
- H(+) + ADP + beta-D-fructofuranose 6-phosphate(2-) <=> beta-D-fructofuranose + ATP in the intracellular. ATP:D-fructose 6-phosphotransferase (EC 2.7.1.1, 2.7.1.4), encoded by Neut_1081.
- H(+) + sucrose 6(F)-phosphate(2-) + UDP <=> UDP-D-glucose(2-) + beta-D-fructofuranose 6-phosphate(2-) in the intracellular. UDP-glucose:D-fructose-6-phosphate 2-alpha-D-glucosyltransferase (EC 2.4.1.14), encoded by Neut_1080 or MetaCyc_GHT6_1100_MONOMER.
- beta-D-fructofuranose 6-phosphate(2-) <=> alpha-D-glucose 6-phosphate(2-) in the intracellular. alpha-D-Glucose 6-phosphate ketol-isomerase (EC 5.3.1.9), encoded by Neut_0609 or Neut_2433 or MetaCyc_GHT6_623_MONOMER.
- H(+) + alpha-D-glucose 6-phosphate(2-) + ADP <=> ATP + alpha-D-glucose in the intracellular. ATP:alpha-D-glucose 6-phosphotransferase (EC 2.7.1.1, 2.7.1.2), encoded by Neut_0427.
- H2O + D-glucoside <=> a primary alcohol + alpha-D-glucose in the intracellular. D-Glucoside glucohydrolase (EC 3.2.1.21), encoded by Neut_0879.
- maltose + H2O <=> 2 alpha-D-glucose in the intracellular. maltose glucohydrolase (EC 3.2.1.20), encoded by Neut_1294.
- H2O + alpha-D-glucose 6-phosphate(2-) <=> phosphate + alpha-D-glucose in the intracellular. alpha-D-Glucose 6-phosphate phosphohydrolase (EC 3.1.3.9), encoded by Neut_0427.
- beta-D-glucose 1-phosphate(2-) <=> beta-D-glucose 6-phosphate(2-) in the intracellular. beta-D-Glucose 1-phosphate 1,6-phosphomutase (EC 5.4.2.6), no gene assigned.

Genes: Neut_0609, Neut_2433, MetaCyc_GHT6_623_MONOMER, Neut_2007, Neut_2184, MetaCyc_GHT6_2225_MONOMER, Neut_0427, Neut_0698, MetaCyc_GHT6_715_MONOMER, Neut_1093, MetaCyc_GHT6_235_MONOMER, MetaCyc_GHT6_1113_MONOMER, Neut_1081, Neut_0879, Neut_1079, Neut_1975, Neut_1080, MetaCyc_GHT6_1100_MONOMER, Neut_0225, Neut_1292, MetaCyc_GHT6_1319_MONOMER, Neut_1291, Neut_2054, Neut_2291, Neut_1294, Neut_0608

Subsystem: Starch and sucrose metabolism